Cysteine and methionine metabolism in an organism or community that the file does not name
Subsystem of MEint3163_SEED_model (celawson87/reverseEcology), a genome-scale metabolic model of an organism or community that the file does not name. It holds 9 reactions and 8 genes.
The model file names no subsystems; reactions are grouped by the subsystem or pathway that their identifiers have in BiGG, VMH, KEGG or MetaCyc, so a group may be only a fragment of its pathway.

1. O3-Acetyl-L-serine acetate-lyase (adding hydrogen sulfide) (rxn00649_c0), EC 2.5.1.47
   H2S + O-Acetyl-L-serine → H+ + L-Cysteine + Acetate  (cytosol_0)
   Genes: kb|g.261651.CDS.78 or kb|g.261651.CDS.72

2. Acetyl-CoA:L-homoserine O-acetyltransferase (rxn01303_c0), EC 2.3.1.31
   L-Homoserine + Acetyl-CoA → O-Acetyl-L-homoserine + CoA  (cytosol_0)
   Genes: kb|g.261651.CDS.1343

3. O-Acetyl-L-homoserine acetate-lyase (adding methanethiol) (rxn06078_c0), EC 2.5.1.49
   O-Acetyl-L-homoserine + H2S2O3 + trdrd → trdox + Homocysteine + Sulfite + Acetate  (cytosol_0)
   Genes: kb|g.261651.CDS.1175

4. 5-Methyltetrahydrofolate:L-homocysteine S-methyltransferase (rxn00693_c0), EC 2.1.1.14
   5-Methyltetrahydrofolate + Homocysteine ⇌ L-Methionine + Tetrahydrofolate  (cytosol_0)
   Genes: kb|g.261651.CDS.33

5. ATP:L-methione S-adenosyltransferase (rxn00126_c0), EC 2.5.1.6
   L-Methionine + ATP + H2O → Phosphate + S-Adenosyl-L-methionine + PPi  (cytosol_0)
   Genes: kb|g.261651.CDS.941

6. L-methionine:oxidized-thioredoxin S-oxidoreductase (rxn06077_c0), EC 1.8.4.13
   trdox + L-Methionine + H2O ⇌ L-Methionine S-oxide + trdrd  (cytosol_0)
   Genes: kb|g.261651.CDS.1304

7. S-Adenosyl-L-homocysteine hydrolase (rxn00141_c0), EC 3.3.1.1
   H2O + S-Adenosyl-homocysteine ⇌ Adenosine + Homocysteine  (cytosol_0)
   Genes: kb|g.261651.CDS.332

8. O-Acetyl-L-homoserine acetate-lyase (adding methanethiol) (rxn00952_c0), EC 4.2.99.10
   O-Acetyl-L-homoserine + H2S → H+ + Homocysteine + Acetate  (cytosol_0)
   Genes: kb|g.261651.CDS.1175

9. O-Succinyl-L-homoserine succinate-lyase (adding cysteine) (rxn05957_c0), EC 2.5.1.48
   H2S + O-Succinyl-L-homoserine → H+ + Succinate + Homocysteine  (cytosol_0)
   Genes: kb|g.261651.CDS.1175

Genes: kb|g.261651.CDS.1175, kb|g.261651.CDS.78, kb|g.261651.CDS.72, kb|g.261651.CDS.33, kb|g.261651.CDS.1343, kb|g.261651.CDS.941, kb|g.261651.CDS.332, kb|g.261651.CDS.1304